A KEGG organism pathway
Organism: Mesorhizobium sp. Pch-S (Prokaryotes > Bacteria > Alphaproteobacteria > Mesorhizobium)
Genes are placed on KEGG's reference pathway by orthology. The organism may not use every step.

[Genes]
* rpoC (C1M53_29990): DNA-directed RNA polymerase subunit beta' [K03046; EC 2.7.7.6]
* C1M53_00540: DNA-directed RNA polymerase subunit omega [K03060; EC 2.7.7.6]

The pathway described above: RNA polymerase - Mesorhizobium sp. Pch-S
KEGG pathway mesp03020
Class: Genetic Information Processing > Transcription
